Urea cycle in Helicobacter pylori Hp A 5
Subsystem of AGORA2 Helicobacter pylori Hp A 5, a genome-scale metabolic model of Helicobacter pylori Hp A 5, version 2.01. It holds 5 reactions and 8 genes.
Reactions are grouped by the subsystem they have in other AGORA2 strains.

1. Arginase (ARGN), EC 3.5.3.1
   L-arginine + Water -> Ornithine + Urea  (cytoplasm)
   Genes: AYS52_RS06620 or WP_000604493.1

2. Glycine Amidinotransferase, Cytosolic (GLYAMDTRc), EC 2.1.4.1
   L-arginine + Glycine <-> guanidinoacetic acid + Ornithine  (cytoplasm)
   Genes: WP_001155108.1 or AYS52_RS06840

3. Ornithine Decarboxylase (ORNDC), EC 4.1.1.17
   proton + Ornithine -> Carbon dioxide + Putrescine  (cytoplasm)
   Genes: WP_000483692.1 or AYS52_RS01825

4. Spermidine Synthase (SPMS), EC 2.5.1.16
   S-Adenosylmethioninamine + Putrescine -> 5-Methylthioadenosine + proton + Spermidine  (cytoplasm)
   Genes: AYS52_RS04870 or WP_000265149.1

5. L-Glutamate 5-Semialdehyde Dehydratase (Spontaneous) (G5SADs)
   L-Glutamate 5-semialdehyde -> 1-Pyrroline-5-carboxylate + Water + proton  (cytoplasm)

Genes: AYS52_RS06620, WP_000604493.1, WP_001155108.1, AYS52_RS06840, WP_000483692.1, AYS52_RS01825, AYS52_RS04870, WP_000265149.1